Acyl-CoA hydrolysis in an organism that the file does not name (part 1 of 2)
Subsystem of ecMouseGEM_batch (ecModels, model), a genome-scale metabolic model of an organism that the file does not name. It holds 492 reactions and 9 genes.

reaction | equation | compartment | EC | gene rule | PMID
MA-R03476 | formyl-CoA + H2O => CoA + formate + H+ | peroxisome | - | - | -
MA-R03477 | formyl-CoA + H2O => CoA + formate + H+ | cytosol | - | - | -
arm_MA-R00154: (arm) | H2O + propanoyl-CoA => pmet_MA-R00154 | cytosol | - | Acot1 or Acot2 or Acot3 or Acot4 or Acot6 or Acot7 or Acot9 or Baat | -
MA-R00154No1: (No1) | 6.1728e-07 prot_O55137 + pmet_MA-R00154 => CoA + H+ + propanoate | cytosol | - | Acot1 | -
MA-R00154No2: (No2) | 6.1728e-07 prot_Q9QYR9 + pmet_MA-R00154 => CoA + H+ + propanoate | cytosol | - | Acot2 | -
MA-R00154No3: (No3) | 6.1728e-07 prot_Q9QYR7 + pmet_MA-R00154 => CoA + H+ + propanoate | cytosol | - | Acot3 | -
MA-R00154No4: (No4) | 6.1728e-07 prot_Q8BWN8 + pmet_MA-R00154 => CoA + H+ + propanoate | cytosol | - | Acot4 | -
MA-R00154No5: (No5) | 6.1728e-07 prot_Q32Q92 + pmet_MA-R00154 => CoA + H+ + propanoate | cytosol | - | Acot6 | -
MA-R00154No6: (No6) | 6.1728e-07 prot_Q91V12 + pmet_MA-R00154 => CoA + H+ + propanoate | cytosol | - | Acot7 | -
MA-R00154No7: (No7) | pmet_MA-R00154 + 6.1728e-07 prot_Q9R0X4 => CoA + H+ + propanoate | cytosol | - | Acot9 | -
MA-R00154No8: (No8) | 6.1728e-07 prot_Q91X34 + pmet_MA-R00154 => CoA + H+ + propanoate | cytosol | - | Baat | -
arm_MA-R00189: (arm) | H2O + lauroyl-CoA => pmet_MA-R00189 | cytosol | - | Acot1 or Acot2 or Acot3 or Acot4 or Acot6 or Acot7 or Baat | -
MA-R00189No1: (No1) | 5.2411e-05 prot_O55137 + pmet_MA-R00189 => CoA + H+ + lauric acid | cytosol | - | Acot1 | -
MA-R00189No2: (No2) | 5.2411e-05 prot_Q9QYR9 + pmet_MA-R00189 => CoA + H+ + lauric acid | cytosol | - | Acot2 | -
MA-R00189No3: (No3) | 5.2411e-05 prot_Q9QYR7 + pmet_MA-R00189 => CoA + H+ + lauric acid | cytosol | - | Acot3 | -
MA-R00189No4: (No4) | 5.2411e-05 prot_Q8BWN8 + pmet_MA-R00189 => CoA + H+ + lauric acid | cytosol | - | Acot4 | -
MA-R00189No5: (No5) | 5.2411e-05 prot_Q32Q92 + pmet_MA-R00189 => CoA + H+ + lauric acid | cytosol | - | Acot6 | -
MA-R00189No6: (No6) | 5.2411e-05 prot_Q91V12 + pmet_MA-R00189 => CoA + H+ + lauric acid | cytosol | - | Acot7 | -
MA-R00189No7: (No7) | 5.2411e-05 prot_Q91X34 + pmet_MA-R00189 => CoA + H+ + lauric acid | cytosol | - | Baat | -
arm_MA-R00193: (arm) | H2O + tridecanoyl-CoA => pmet_MA-R00193 | cytosol | - | Acot1 or Acot2 or Acot3 or Acot4 or Acot6 or Acot7 or Baat | -
MA-R00193No1: (No1) | 6.1728e-07 prot_O55137 + pmet_MA-R00193 => CoA + H+ + tridecylic acid | cytosol | - | Acot1 | -
MA-R00193No2: (No2) | 6.1728e-07 prot_Q9QYR9 + pmet_MA-R00193 => CoA + H+ + tridecylic acid | cytosol | - | Acot2 | -
MA-R00193No3: (No3) | 6.1728e-07 prot_Q9QYR7 + pmet_MA-R00193 => CoA + H+ + tridecylic acid | cytosol | - | Acot3 | -
MA-R00193No4: (No4) | 6.1728e-07 prot_Q8BWN8 + pmet_MA-R00193 => CoA + H+ + tridecylic acid | cytosol | - | Acot4 | -
MA-R00193No5: (No5) | 6.1728e-07 prot_Q32Q92 + pmet_MA-R00193 => CoA + H+ + tridecylic acid | cytosol | - | Acot6 | -
MA-R00193No6: (No6) | 6.1728e-07 prot_Q91V12 + pmet_MA-R00193 => CoA + H+ + tridecylic acid | cytosol | - | Acot7 | -
MA-R00193No7: (No7) | 6.1728e-07 prot_Q91X34 + pmet_MA-R00193 => CoA + H+ + tridecylic acid | cytosol | - | Baat | -
arm_MA-R00197: (arm) | H2O + myristoyl-CoA => pmet_MA-R00197 | cytosol | - | Acot1 or Acot2 or Acot3 or Acot4 or Acot6 or Acot7 or Baat | -
MA-R00197No1: (No1) | 5.9102e-05 prot_O55137 + pmet_MA-R00197 => CoA + H+ + myristic acid | cytosol | - | Acot1 | -
MA-R00197No2: (No2) | 5.9102e-05 prot_Q9QYR9 + pmet_MA-R00197 => CoA + H+ + myristic acid | cytosol | - | Acot2 | -
MA-R00197No3: (No3) | 5.9102e-05 prot_Q9QYR7 + pmet_MA-R00197 => CoA + H+ + myristic acid | cytosol | - | Acot3 | -
MA-R00197No4: (No4) | 5.9102e-05 prot_Q8BWN8 + pmet_MA-R00197 => CoA + H+ + myristic acid | cytosol | - | Acot4 | -
MA-R00197No5: (No5) | 5.9102e-05 prot_Q32Q92 + pmet_MA-R00197 => CoA + H+ + myristic acid | cytosol | - | Acot6 | -
MA-R00197No6: (No6) | 5.9102e-05 prot_Q91V12 + pmet_MA-R00197 => CoA + H+ + myristic acid | cytosol | - | Acot7 | -
MA-R00197No7: (No7) | 5.9102e-05 prot_Q91X34 + pmet_MA-R00197 => CoA + H+ + myristic acid | cytosol | - | Baat | -
arm_MA-R00201: (arm) | (9E)-tetradecenoyl-CoA + H2O => pmet_MA-R00201 | cytosol | - | Acot1 or Acot2 or Acot3 or Acot4 or Acot6 or Acot7 or Baat | -
MA-R00201No1: (No1) | 6.1728e-07 prot_O55137 + pmet_MA-R00201 => (9E)-tetradecenoic acid + CoA + H+ | cytosol | - | Acot1 | -
MA-R00201No2: (No2) | 6.1728e-07 prot_Q9QYR9 + pmet_MA-R00201 => (9E)-tetradecenoic acid + CoA + H+ | cytosol | - | Acot2 | -
MA-R00201No3: (No3) | 6.1728e-07 prot_Q9QYR7 + pmet_MA-R00201 => (9E)-tetradecenoic acid + CoA + H+ | cytosol | - | Acot3 | -
MA-R00201No4: (No4) | 6.1728e-07 prot_Q8BWN8 + pmet_MA-R00201 => (9E)-tetradecenoic acid + CoA + H+ | cytosol | - | Acot4 | -
MA-R00201No5: (No5) | 6.1728e-07 prot_Q32Q92 + pmet_MA-R00201 => (9E)-tetradecenoic acid + CoA + H+ | cytosol | - | Acot6 | -
MA-R00201No6: (No6) | 6.1728e-07 prot_Q91V12 + pmet_MA-R00201 => (9E)-tetradecenoic acid + CoA + H+ | cytosol | - | Acot7 | -
MA-R00201No7: (No7) | 6.1728e-07 prot_Q91X34 + pmet_MA-R00201 => (9E)-tetradecenoic acid + CoA + H+ | cytosol | - | Baat | -
arm_MA-R00206: (arm) | (7Z)-tetradecenoyl-CoA + H2O => pmet_MA-R00206 | cytosol | - | Acot1 or Acot2 or Acot3 or Acot4 or Acot6 or Acot7 or Baat | -
MA-R00206No1: (No1) | 6.1728e-07 prot_O55137 + pmet_MA-R00206 => (7Z)-tetradecenoic acid + CoA + H+ | cytosol | - | Acot1 | -
MA-R00206No2: (No2) | 6.1728e-07 prot_Q9QYR9 + pmet_MA-R00206 => (7Z)-tetradecenoic acid + CoA + H+ | cytosol | - | Acot2 | -
MA-R00206No3: (No3) | 6.1728e-07 prot_Q9QYR7 + pmet_MA-R00206 => (7Z)-tetradecenoic acid + CoA + H+ | cytosol | - | Acot3 | -
MA-R00206No4: (No4) | 6.1728e-07 prot_Q8BWN8 + pmet_MA-R00206 => (7Z)-tetradecenoic acid + CoA + H+ | cytosol | - | Acot4 | -
MA-R00206No5: (No5) | 6.1728e-07 prot_Q32Q92 + pmet_MA-R00206 => (7Z)-tetradecenoic acid + CoA + H+ | cytosol | - | Acot6 | -
MA-R00206No6: (No6) | 6.1728e-07 prot_Q91V12 + pmet_MA-R00206 => (7Z)-tetradecenoic acid + CoA + H+ | cytosol | - | Acot7 | -
MA-R00206No7: (No7) | 6.1728e-07 prot_Q91X34 + pmet_MA-R00206 => (7Z)-tetradecenoic acid + CoA + H+ | cytosol | - | Baat | -
arm_MA-R00210: (arm) | 5-tetradecenoyl-CoA + H2O => pmet_MA-R00210 | cytosol | - | Acot1 or Acot2 or Acot3 or Acot4 or Acot6 or Acot7 or Baat | -
MA-R00210No1: (No1) | 6.1728e-07 prot_O55137 + pmet_MA-R00210 => CoA + H+ + physeteric acid | cytosol | - | Acot1 | -
MA-R00210No2: (No2) | 6.1728e-07 prot_Q9QYR9 + pmet_MA-R00210 => CoA + H+ + physeteric acid | cytosol | - | Acot2 | -
MA-R00210No3: (No3) | 6.1728e-07 prot_Q9QYR7 + pmet_MA-R00210 => CoA + H+ + physeteric acid | cytosol | - | Acot3 | -
MA-R00210No4: (No4) | 6.1728e-07 prot_Q8BWN8 + pmet_MA-R00210 => CoA + H+ + physeteric acid | cytosol | - | Acot4 | -
MA-R00210No5: (No5) | 6.1728e-07 prot_Q32Q92 + pmet_MA-R00210 => CoA + H+ + physeteric acid | cytosol | - | Acot6 | -
MA-R00210No6: (No6) | 6.1728e-07 prot_Q91V12 + pmet_MA-R00210 => CoA + H+ + physeteric acid | cytosol | - | Acot7 | -
MA-R00210No7: (No7) | 6.1728e-07 prot_Q91X34 + pmet_MA-R00210 => CoA + H+ + physeteric acid | cytosol | - | Baat | -
arm_MA-R00214: (arm) | H2O + pentadecanoyl-CoA => pmet_MA-R00214 | cytosol | - | Acot1 or Acot2 or Acot3 or Acot4 or Acot6 or Acot7 or Baat | -
MA-R00214No1: (No1) | 6.1728e-07 prot_O55137 + pmet_MA-R00214 => CoA + H+ + pentadecylic acid | cytosol | - | Acot1 | -
MA-R00214No2: (No2) | 6.1728e-07 prot_Q9QYR9 + pmet_MA-R00214 => CoA + H+ + pentadecylic acid | cytosol | - | Acot2 | -
MA-R00214No3: (No3) | 6.1728e-07 prot_Q9QYR7 + pmet_MA-R00214 => CoA + H+ + pentadecylic acid | cytosol | - | Acot3 | -
MA-R00214No4: (No4) | 6.1728e-07 prot_Q8BWN8 + pmet_MA-R00214 => CoA + H+ + pentadecylic acid | cytosol | - | Acot4 | -
MA-R00214No5: (No5) | 6.1728e-07 prot_Q32Q92 + pmet_MA-R00214 => CoA + H+ + pentadecylic acid | cytosol | - | Acot6 | -
MA-R00214No6: (No6) | 6.1728e-07 prot_Q91V12 + pmet_MA-R00214 => CoA + H+ + pentadecylic acid | cytosol | - | Acot7 | -
MA-R00214No7: (No7) | 6.1728e-07 prot_Q91X34 + pmet_MA-R00214 => CoA + H+ + pentadecylic acid | cytosol | - | Baat | -
arm_MA-R00223: (arm) | H2O + palmitoyl-CoA => pmet_MA-R00223 | cytosol | - | Acot1 or Acot2 or Acot3 or Acot4 or Acot6 or Acot7 or Baat | -
MA-R00223No1: (No1) | 3.268e-05 prot_O55137 + pmet_MA-R00223 => CoA + H+ + palmitate | cytosol | - | Acot1 | -
MA-R00223No2: (No2) | 3.268e-05 prot_Q9QYR9 + pmet_MA-R00223 => CoA + H+ + palmitate | cytosol | - | Acot2 | -
MA-R00223No3: (No3) | 3.268e-05 prot_Q9QYR7 + pmet_MA-R00223 => CoA + H+ + palmitate | cytosol | - | Acot3 | -
MA-R00223No4: (No4) | 3.268e-05 prot_Q8BWN8 + pmet_MA-R00223 => CoA + H+ + palmitate | cytosol | - | Acot4 | -
MA-R00223No5: (No5) | 3.268e-05 prot_Q32Q92 + pmet_MA-R00223 => CoA + H+ + palmitate | cytosol | - | Acot6 | -
MA-R00223No6: (No6) | 3.268e-05 prot_Q91V12 + pmet_MA-R00223 => CoA + H+ + palmitate | cytosol | - | Acot7 | -
MA-R00223No7: (No7) | 3.268e-05 prot_Q91X34 + pmet_MA-R00223 => CoA + H+ + palmitate | cytosol | - | Baat | -
arm_MA-R00230: (arm) | H2O + palmitoleoyl-CoA => pmet_MA-R00230 | cytosol | - | Acot1 or Acot2 or Acot3 or Acot4 or Acot6 or Acot7 or Baat | -
MA-R00230No1: (No1) | 5.9102e-05 prot_O55137 + pmet_MA-R00230 => CoA + H+ + palmitolate | cytosol | - | Acot1 | -
MA-R00230No2: (No2) | 5.9102e-05 prot_Q9QYR9 + pmet_MA-R00230 => CoA + H+ + palmitolate | cytosol | - | Acot2 | -
MA-R00230No3: (No3) | 5.9102e-05 prot_Q9QYR7 + pmet_MA-R00230 => CoA + H+ + palmitolate | cytosol | - | Acot3 | -
MA-R00230No4: (No4) | 5.9102e-05 prot_Q8BWN8 + pmet_MA-R00230 => CoA + H+ + palmitolate | cytosol | - | Acot4 | -
MA-R00230No5: (No5) | 5.9102e-05 prot_Q32Q92 + pmet_MA-R00230 => CoA + H+ + palmitolate | cytosol | - | Acot6 | -
MA-R00230No6: (No6) | 5.9102e-05 prot_Q91V12 + pmet_MA-R00230 => CoA + H+ + palmitolate | cytosol | - | Acot7 | -
MA-R00230No7: (No7) | 5.9102e-05 prot_Q91X34 + pmet_MA-R00230 => CoA + H+ + palmitolate | cytosol | - | Baat | -
arm_MA-R00234: (arm) | 7-hexadecenoyl-CoA + H2O => pmet_MA-R00234 | cytosol | - | Acot1 or Acot2 or Acot3 or Acot4 or Acot6 or Acot7 or Baat | -
MA-R00234No1: (No1) | 6.1728e-07 prot_O55137 + pmet_MA-R00234 => 7-palmitoleic acid + CoA + H+ | cytosol | - | Acot1 | -
MA-R00234No2: (No2) | 6.1728e-07 prot_Q9QYR9 + pmet_MA-R00234 => 7-palmitoleic acid + CoA + H+ | cytosol | - | Acot2 | -
MA-R00234No3: (No3) | 6.1728e-07 prot_Q9QYR7 + pmet_MA-R00234 => 7-palmitoleic acid + CoA + H+ | cytosol | - | Acot3 | -
MA-R00234No4: (No4) | 6.1728e-07 prot_Q8BWN8 + pmet_MA-R00234 => 7-palmitoleic acid + CoA + H+ | cytosol | - | Acot4 | -
MA-R00234No5: (No5) | 6.1728e-07 prot_Q32Q92 + pmet_MA-R00234 => 7-palmitoleic acid + CoA + H+ | cytosol | - | Acot6 | -
MA-R00234No6: (No6) | 6.1728e-07 prot_Q91V12 + pmet_MA-R00234 => 7-palmitoleic acid + CoA + H+ | cytosol | - | Acot7 | -
MA-R00234No7: (No7) | 6.1728e-07 prot_Q91X34 + pmet_MA-R00234 => 7-palmitoleic acid + CoA + H+ | cytosol | - | Baat | -
arm_MA-R00238: (arm) | H2O + heptadecanoyl-CoA => pmet_MA-R00238 | cytosol | - | Acot1 or Acot2 or Acot3 or Acot4 or Acot6 or Acot7 or Baat | -
MA-R00238No1: (No1) | 6.1728e-07 prot_O55137 + pmet_MA-R00238 => CoA + H+ + margaric acid | cytosol | - | Acot1 | -
MA-R00238No2: (No2) | 6.1728e-07 prot_Q9QYR9 + pmet_MA-R00238 => CoA + H+ + margaric acid | cytosol | - | Acot2 | -
MA-R00238No3: (No3) | 6.1728e-07 prot_Q9QYR7 + pmet_MA-R00238 => CoA + H+ + margaric acid | cytosol | - | Acot3 | -
MA-R00238No4: (No4) | 6.1728e-07 prot_Q8BWN8 + pmet_MA-R00238 => CoA + H+ + margaric acid | cytosol | - | Acot4 | -
MA-R00238No5: (No5) | 6.1728e-07 prot_Q32Q92 + pmet_MA-R00238 => CoA + H+ + margaric acid | cytosol | - | Acot6 | -
MA-R00238No6: (No6) | 6.1728e-07 prot_Q91V12 + pmet_MA-R00238 => CoA + H+ + margaric acid | cytosol | - | Acot7 | -
MA-R00238No7: (No7) | 6.1728e-07 prot_Q91X34 + pmet_MA-R00238 => CoA + H+ + margaric acid | cytosol | - | Baat | -
arm_MA-R00242: (arm) | (10Z)-heptadecenoyl-CoA + H2O => pmet_MA-R00242 | cytosol | - | Acot1 or Acot2 or Acot3 or Acot4 or Acot6 or Acot7 or Baat | -
MA-R00242No1: (No1) | 6.1728e-07 prot_O55137 + pmet_MA-R00242 => (10Z)-heptadecenoic acid + CoA + H+ | cytosol | - | Acot1 | -
MA-R00242No2: (No2) | 6.1728e-07 prot_Q9QYR9 + pmet_MA-R00242 => (10Z)-heptadecenoic acid + CoA + H+ | cytosol | - | Acot2 | -
MA-R00242No3: (No3) | 6.1728e-07 prot_Q9QYR7 + pmet_MA-R00242 => (10Z)-heptadecenoic acid + CoA + H+ | cytosol | - | Acot3 | -
MA-R00242No4: (No4) | 6.1728e-07 prot_Q8BWN8 + pmet_MA-R00242 => (10Z)-heptadecenoic acid + CoA + H+ | cytosol | - | Acot4 | -
MA-R00242No5: (No5) | 6.1728e-07 prot_Q32Q92 + pmet_MA-R00242 => (10Z)-heptadecenoic acid + CoA + H+ | cytosol | - | Acot6 | -
MA-R00242No6: (No6) | 6.1728e-07 prot_Q91V12 + pmet_MA-R00242 => (10Z)-heptadecenoic acid + CoA + H+ | cytosol | - | Acot7 | -
MA-R00242No7: (No7) | 6.1728e-07 prot_Q91X34 + pmet_MA-R00242 => (10Z)-heptadecenoic acid + CoA + H+ | cytosol | - | Baat | -
arm_MA-R00246: (arm) | 9-heptadecenoyl-CoA + H2O => pmet_MA-R00246 | cytosol | - | Acot1 or Acot2 or Acot3 or Acot4 or Acot6 or Acot7 or Baat | -
MA-R00246No1: (No1) | 6.1728e-07 prot_O55137 + pmet_MA-R00246 => 9-heptadecylenic acid + CoA + H+ | cytosol | - | Acot1 | -
MA-R00246No2: (No2) | 6.1728e-07 prot_Q9QYR9 + pmet_MA-R00246 => 9-heptadecylenic acid + CoA + H+ | cytosol | - | Acot2 | -
MA-R00246No3: (No3) | 6.1728e-07 prot_Q9QYR7 + pmet_MA-R00246 => 9-heptadecylenic acid + CoA + H+ | cytosol | - | Acot3 | -
MA-R00246No4: (No4) | 6.1728e-07 prot_Q8BWN8 + pmet_MA-R00246 => 9-heptadecylenic acid + CoA + H+ | cytosol | - | Acot4 | -
MA-R00246No5: (No5) | 6.1728e-07 prot_Q32Q92 + pmet_MA-R00246 => 9-heptadecylenic acid + CoA + H+ | cytosol | - | Acot6 | -
MA-R00246No6: (No6) | 6.1728e-07 prot_Q91V12 + pmet_MA-R00246 => 9-heptadecylenic acid + CoA + H+ | cytosol | - | Acot7 | -
MA-R00246No7: (No7) | 6.1728e-07 prot_Q91X34 + pmet_MA-R00246 => 9-heptadecylenic acid + CoA + H+ | cytosol | - | Baat | -
arm_MA-R00250: (arm) | H2O + stearoyl-CoA => pmet_MA-R00250 | cytosol | - | Acot1 or Acot2 or Acot3 or Acot4 or Acot6 or Acot7 or Baat | -
MA-R00250No1: (No1) | 0.00012077 prot_O55137 + pmet_MA-R00250 => CoA + H+ + stearate | cytosol | - | Acot1 | -
MA-R00250No2: (No2) | 0.00012077 prot_Q9QYR9 + pmet_MA-R00250 => CoA + H+ + stearate | cytosol | - | Acot2 | -
MA-R00250No3: (No3) | 0.00012077 prot_Q9QYR7 + pmet_MA-R00250 => CoA + H+ + stearate | cytosol | - | Acot3 | -
MA-R00250No4: (No4) | 0.00012077 prot_Q8BWN8 + pmet_MA-R00250 => CoA + H+ + stearate | cytosol | - | Acot4 | -
MA-R00250No5: (No5) | 0.00012077 prot_Q32Q92 + pmet_MA-R00250 => CoA + H+ + stearate | cytosol | - | Acot6 | -
MA-R00250No6: (No6) | 0.00012077 prot_Q91V12 + pmet_MA-R00250 => CoA + H+ + stearate | cytosol | - | Acot7 | -
MA-R00250No7: (No7) | 0.00012077 prot_Q91X34 + pmet_MA-R00250 => CoA + H+ + stearate | cytosol | - | Baat | -
arm_MA-R00256: (arm) | (13Z)-octadecenoyl-CoA + H2O => pmet_MA-R00256 | cytosol | - | Acot1 or Acot2 or Acot3 or Acot4 or Acot6 or Acot7 or Baat | -
MA-R00256No1: (No1) | 6.1728e-07 prot_O55137 + pmet_MA-R00256 => (13Z)-octadecenoic acid + CoA + H+ | cytosol | - | Acot1 | -
MA-R00256No2: (No2) | 6.1728e-07 prot_Q9QYR9 + pmet_MA-R00256 => (13Z)-octadecenoic acid + CoA + H+ | cytosol | - | Acot2 | -
MA-R00256No3: (No3) | 6.1728e-07 prot_Q9QYR7 + pmet_MA-R00256 => (13Z)-octadecenoic acid + CoA + H+ | cytosol | - | Acot3 | -
MA-R00256No4: (No4) | 6.1728e-07 prot_Q8BWN8 + pmet_MA-R00256 => (13Z)-octadecenoic acid + CoA + H+ | cytosol | - | Acot4 | -
MA-R00256No5: (No5) | 6.1728e-07 prot_Q32Q92 + pmet_MA-R00256 => (13Z)-octadecenoic acid + CoA + H+ | cytosol | - | Acot6 | -
MA-R00256No6: (No6) | 6.1728e-07 prot_Q91V12 + pmet_MA-R00256 => (13Z)-octadecenoic acid + CoA + H+ | cytosol | - | Acot7 | -
MA-R00256No7: (No7) | 6.1728e-07 prot_Q91X34 + pmet_MA-R00256 => (13Z)-octadecenoic acid + CoA + H+ | cytosol | - | Baat | -
arm_MA-R00260: (arm) | cis-vaccenoyl-CoA + H2O => pmet_MA-R00260 | cytosol | - | Acot1 or Acot2 or Acot3 or Acot4 or Acot6 or Acot7 or Baat | -
MA-R00260No1: (No1) | 6.1728e-07 prot_O55137 + pmet_MA-R00260 => cis-vaccenic acid + CoA + H+ | cytosol | - | Acot1 | -
MA-R00260No2: (No2) | 6.1728e-07 prot_Q9QYR9 + pmet_MA-R00260 => cis-vaccenic acid + CoA + H+ | cytosol | - | Acot2 | -
MA-R00260No3: (No3) | 6.1728e-07 prot_Q9QYR7 + pmet_MA-R00260 => cis-vaccenic acid + CoA + H+ | cytosol | - | Acot3 | -
MA-R00260No4: (No4) | 6.1728e-07 prot_Q8BWN8 + pmet_MA-R00260 => cis-vaccenic acid + CoA + H+ | cytosol | - | Acot4 | -
MA-R00260No5: (No5) | 6.1728e-07 prot_Q32Q92 + pmet_MA-R00260 => cis-vaccenic acid + CoA + H+ | cytosol | - | Acot6 | -
MA-R00260No6: (No6) | 6.1728e-07 prot_Q91V12 + pmet_MA-R00260 => cis-vaccenic acid + CoA + H+ | cytosol | - | Acot7 | -
MA-R00260No7: (No7) | 6.1728e-07 prot_Q91X34 + pmet_MA-R00260 => cis-vaccenic acid + CoA + H+ | cytosol | - | Baat | -
arm_MA-R00264: (arm) | H2O + oleoyl-CoA => pmet_MA-R00264 | cytosol | - | Acot1 or Acot2 or Acot3 or Acot4 or Acot6 or Acot7 or Baat | -
MA-R00264No1: (No1) | 8.6806e-05 prot_O55137 + pmet_MA-R00264 => CoA + H+ + oleate | cytosol | - | Acot1 | -
MA-R00264No2: (No2) | 8.6806e-05 prot_Q9QYR9 + pmet_MA-R00264 => CoA + H+ + oleate | cytosol | - | Acot2 | -
MA-R00264No3: (No3) | 8.6806e-05 prot_Q9QYR7 + pmet_MA-R00264 => CoA + H+ + oleate | cytosol | - | Acot3 | -
MA-R00264No4: (No4) | 8.6806e-05 prot_Q8BWN8 + pmet_MA-R00264 => CoA + H+ + oleate | cytosol | - | Acot4 | -
MA-R00264No5: (No5) | 8.6806e-05 prot_Q32Q92 + pmet_MA-R00264 => CoA + H+ + oleate | cytosol | - | Acot6 | -
MA-R00264No6: (No6) | 8.6806e-05 prot_Q91V12 + pmet_MA-R00264 => CoA + H+ + oleate | cytosol | - | Acot7 | -
MA-R00264No7: (No7) | 8.6806e-05 prot_Q91X34 + pmet_MA-R00264 => CoA + H+ + oleate | cytosol | - | Baat | -
arm_MA-R00268: (arm) | (9E)-octadecenoyl-CoA + H2O => pmet_MA-R00268 | cytosol | - | Acot1 or Acot2 or Acot3 or Acot4 or Acot6 or Acot7 or Baat | -
MA-R00268No1: (No1) | 6.1728e-07 prot_O55137 + pmet_MA-R00268 => CoA + elaidate + H+ | cytosol | - | Acot1 | -
MA-R00268No2: (No2) | 6.1728e-07 prot_Q9QYR9 + pmet_MA-R00268 => CoA + elaidate + H+ | cytosol | - | Acot2 | -
MA-R00268No3: (No3) | 6.1728e-07 prot_Q9QYR7 + pmet_MA-R00268 => CoA + elaidate + H+ | cytosol | - | Acot3 | -
MA-R00268No4: (No4) | 6.1728e-07 prot_Q8BWN8 + pmet_MA-R00268 => CoA + elaidate + H+ | cytosol | - | Acot4 | -
MA-R00268No5: (No5) | 6.1728e-07 prot_Q32Q92 + pmet_MA-R00268 => CoA + elaidate + H+ | cytosol | - | Acot6 | -
MA-R00268No6: (No6) | 6.1728e-07 prot_Q91V12 + pmet_MA-R00268 => CoA + elaidate + H+ | cytosol | - | Acot7 | -
MA-R00268No7: (No7) | 6.1728e-07 prot_Q91X34 + pmet_MA-R00268 => CoA + elaidate + H+ | cytosol | - | Baat | -
arm_MA-R00272: (arm) | (7Z)-octadecenoyl-CoA + H2O => pmet_MA-R00272 | cytosol | - | Acot1 or Acot2 or Acot3 or Acot4 or Acot6 or Acot7 or Baat | -
MA-R00272No1: (No1) | 6.1728e-07 prot_O55137 + pmet_MA-R00272 => (7Z)-octadecenoic acid + CoA + H+ | cytosol | - | Acot1 | -
MA-R00272No2: (No2) | 6.1728e-07 prot_Q9QYR9 + pmet_MA-R00272 => (7Z)-octadecenoic acid + CoA + H+ | cytosol | - | Acot2 | -
MA-R00272No3: (No3) | 6.1728e-07 prot_Q9QYR7 + pmet_MA-R00272 => (7Z)-octadecenoic acid + CoA + H+ | cytosol | - | Acot3 | -
MA-R00272No4: (No4) | 6.1728e-07 prot_Q8BWN8 + pmet_MA-R00272 => (7Z)-octadecenoic acid + CoA + H+ | cytosol | - | Acot4 | -
MA-R00272No5: (No5) | 6.1728e-07 prot_Q32Q92 + pmet_MA-R00272 => (7Z)-octadecenoic acid + CoA + H+ | cytosol | - | Acot6 | -
MA-R00272No6: (No6) | 6.1728e-07 prot_Q91V12 + pmet_MA-R00272 => (7Z)-octadecenoic acid + CoA + H+ | cytosol | - | Acot7 | -
MA-R00272No7: (No7) | 6.1728e-07 prot_Q91X34 + pmet_MA-R00272 => (7Z)-octadecenoic acid + CoA + H+ | cytosol | - | Baat | -
arm_MA-R00276: (arm) | (6Z,9Z)-octadecadienoyl-CoA + H2O => pmet_MA-R00276 | cytosol | - | Acot1 or Acot2 or Acot3 or Acot4 or Acot6 or Acot7 or Baat | -
MA-R00276No1: (No1) | 6.1728e-07 prot_O55137 + pmet_MA-R00276 => (6Z,9Z)-octadecadienoic acid + CoA + H+ | cytosol | - | Acot1 | -
MA-R00276No2: (No2) | 6.1728e-07 prot_Q9QYR9 + pmet_MA-R00276 => (6Z,9Z)-octadecadienoic acid + CoA + H+ | cytosol | - | Acot2 | -
MA-R00276No3: (No3) | 6.1728e-07 prot_Q9QYR7 + pmet_MA-R00276 => (6Z,9Z)-octadecadienoic acid + CoA + H+ | cytosol | - | Acot3 | -
MA-R00276No4: (No4) | 6.1728e-07 prot_Q8BWN8 + pmet_MA-R00276 => (6Z,9Z)-octadecadienoic acid + CoA + H+ | cytosol | - | Acot4 | -
MA-R00276No5: (No5) | 6.1728e-07 prot_Q32Q92 + pmet_MA-R00276 => (6Z,9Z)-octadecadienoic acid + CoA + H+ | cytosol | - | Acot6 | -
MA-R00276No6: (No6) | 6.1728e-07 prot_Q91V12 + pmet_MA-R00276 => (6Z,9Z)-octadecadienoic acid + CoA + H+ | cytosol | - | Acot7 | -
MA-R00276No7: (No7) | 6.1728e-07 prot_Q91X34 + pmet_MA-R00276 => (6Z,9Z)-octadecadienoic acid + CoA + H+ | cytosol | - | Baat | -
arm_MA-R00280: (arm) | H2O + nonadecanoyl-CoA => pmet_MA-R00280 | cytosol | - | Acot1 or Acot2 or Acot3 or Acot4 or Acot6 or Acot7 or Baat | -
MA-R00280No1: (No1) | 6.1728e-07 prot_O55137 + pmet_MA-R00280 => CoA + H+ + nonadecylic acid | cytosol | - | Acot1 | -
MA-R00280No2: (No2) | 6.1728e-07 prot_Q9QYR9 + pmet_MA-R00280 => CoA + H+ + nonadecylic acid | cytosol | - | Acot2 | -
MA-R00280No3: (No3) | 6.1728e-07 prot_Q9QYR7 + pmet_MA-R00280 => CoA + H+ + nonadecylic acid | cytosol | - | Acot3 | -
MA-R00280No4: (No4) | 6.1728e-07 prot_Q8BWN8 + pmet_MA-R00280 => CoA + H+ + nonadecylic acid | cytosol | - | Acot4 | -
MA-R00280No5: (No5) | 6.1728e-07 prot_Q32Q92 + pmet_MA-R00280 => CoA + H+ + nonadecylic acid | cytosol | - | Acot6 | -
MA-R00280No6: (No6) | 6.1728e-07 prot_Q91V12 + pmet_MA-R00280 => CoA + H+ + nonadecylic acid | cytosol | - | Acot7 | -
MA-R00280No7: (No7) | 6.1728e-07 prot_Q91X34 + pmet_MA-R00280 => CoA + H+ + nonadecylic acid | cytosol | - | Baat | -
arm_MA-R00284: (arm) | eicosanoyl-CoA + H2O => pmet_MA-R00284 | cytosol | - | Acot1 or Acot2 or Acot3 or Acot4 or Acot6 or Acot7 or Baat | -
MA-R00284No1: (No1) | 6.1728e-07 prot_O55137 + pmet_MA-R00284 => CoA + eicosanoate + H+ | cytosol | - | Acot1 | -
MA-R00284No2: (No2) | 6.1728e-07 prot_Q9QYR9 + pmet_MA-R00284 => CoA + eicosanoate + H+ | cytosol | - | Acot2 | -
MA-R00284No3: (No3) | 6.1728e-07 prot_Q9QYR7 + pmet_MA-R00284 => CoA + eicosanoate + H+ | cytosol | - | Acot3 | -
MA-R00284No4: (No4) | 6.1728e-07 prot_Q8BWN8 + pmet_MA-R00284 => CoA + eicosanoate + H+ | cytosol | - | Acot4 | -
MA-R00284No5: (No5) | 6.1728e-07 prot_Q32Q92 + pmet_MA-R00284 => CoA + eicosanoate + H+ | cytosol | - | Acot6 | -
MA-R00284No6: (No6) | 6.1728e-07 prot_Q91V12 + pmet_MA-R00284 => CoA + eicosanoate + H+ | cytosol | - | Acot7 | -
MA-R00284No7: (No7) | 6.1728e-07 prot_Q91X34 + pmet_MA-R00284 => CoA + eicosanoate + H+ | cytosol | - | Baat | -
arm_MA-R00290: (arm) | (13Z)-eicosenoyl-CoA + H2O => pmet_MA-R00290 | cytosol | - | Acot1 or Acot2 or Acot3 or Acot4 or Acot6 or Acot7 or Baat | -
MA-R00290No1: (No1) | 6.1728e-07 prot_O55137 + pmet_MA-R00290 => (13Z)-eicosenoic acid + CoA + H+ | cytosol | - | Acot1 | -
MA-R00290No2: (No2) | 6.1728e-07 prot_Q9QYR9 + pmet_MA-R00290 => (13Z)-eicosenoic acid + CoA + H+ | cytosol | - | Acot2 | -
MA-R00290No3: (No3) | 6.1728e-07 prot_Q9QYR7 + pmet_MA-R00290 => (13Z)-eicosenoic acid + CoA + H+ | cytosol | - | Acot3 | -
MA-R00290No4: (No4) | 6.1728e-07 prot_Q8BWN8 + pmet_MA-R00290 => (13Z)-eicosenoic acid + CoA + H+ | cytosol | - | Acot4 | -
MA-R00290No5: (No5) | 6.1728e-07 prot_Q32Q92 + pmet_MA-R00290 => (13Z)-eicosenoic acid + CoA + H+ | cytosol | - | Acot6 | -
MA-R00290No6: (No6) | 6.1728e-07 prot_Q91V12 + pmet_MA-R00290 => (13Z)-eicosenoic acid + CoA + H+ | cytosol | - | Acot7 | -
MA-R00290No7: (No7) | 6.1728e-07 prot_Q91X34 + pmet_MA-R00290 => (13Z)-eicosenoic acid + CoA + H+ | cytosol | - | Baat | -
arm_MA-R00294: (arm) | (11Z)-eicosenoyl-CoA + H2O => pmet_MA-R00294 | cytosol | - | Acot1 or Acot2 or Acot3 or Acot4 or Acot6 or Acot7 or Baat | -
MA-R00294No1: (No1) | 6.1728e-07 prot_O55137 + pmet_MA-R00294 => cis-gondoic acid + CoA + H+ | cytosol | - | Acot1 | -
MA-R00294No2: (No2) | 6.1728e-07 prot_Q9QYR9 + pmet_MA-R00294 => cis-gondoic acid + CoA + H+ | cytosol | - | Acot2 | -
MA-R00294No3: (No3) | 6.1728e-07 prot_Q9QYR7 + pmet_MA-R00294 => cis-gondoic acid + CoA + H+ | cytosol | - | Acot3 | -
MA-R00294No4: (No4) | 6.1728e-07 prot_Q8BWN8 + pmet_MA-R00294 => cis-gondoic acid + CoA + H+ | cytosol | - | Acot4 | -
MA-R00294No5: (No5) | 6.1728e-07 prot_Q32Q92 + pmet_MA-R00294 => cis-gondoic acid + CoA + H+ | cytosol | - | Acot6 | -
MA-R00294No6: (No6) | 6.1728e-07 prot_Q91V12 + pmet_MA-R00294 => cis-gondoic acid + CoA + H+ | cytosol | - | Acot7 | -
MA-R00294No7: (No7) | 6.1728e-07 prot_Q91X34 + pmet_MA-R00294 => cis-gondoic acid + CoA + H+ | cytosol | - | Baat | -
arm_MA-R00298: (arm) | 9-eicosenoyl-CoA + H2O => pmet_MA-R00298 | cytosol | - | Acot1 or Acot2 or Acot3 or Acot4 or Acot6 or Acot7 or Baat | -
MA-R00298No1: (No1) | 6.1728e-07 prot_O55137 + pmet_MA-R00298 => 9-eicosenoic acid + CoA + H+ | cytosol | - | Acot1 | -
MA-R00298No2: (No2) | 6.1728e-07 prot_Q9QYR9 + pmet_MA-R00298 => 9-eicosenoic acid + CoA + H+ | cytosol | - | Acot2 | -
MA-R00298No3: (No3) | 6.1728e-07 prot_Q9QYR7 + pmet_MA-R00298 => 9-eicosenoic acid + CoA + H+ | cytosol | - | Acot3 | -
MA-R00298No4: (No4) | 6.1728e-07 prot_Q8BWN8 + pmet_MA-R00298 => 9-eicosenoic acid + CoA + H+ | cytosol | - | Acot4 | -
MA-R00298No5: (No5) | 6.1728e-07 prot_Q32Q92 + pmet_MA-R00298 => 9-eicosenoic acid + CoA + H+ | cytosol | - | Acot6 | -
MA-R00298No6: (No6) | 6.1728e-07 prot_Q91V12 + pmet_MA-R00298 => 9-eicosenoic acid + CoA + H+ | cytosol | - | Acot7 | -
MA-R00298No7: (No7) | 6.1728e-07 prot_Q91X34 + pmet_MA-R00298 => 9-eicosenoic acid + CoA + H+ | cytosol | - | Baat | -
arm_MA-R00302: (arm) | (8Z,11Z)-eicosadienoyl-CoA + H2O => pmet_MA-R00302 | cytosol | - | Acot1 or Acot2 or Acot3 or Acot4 or Acot6 or Acot7 or Baat | -
MA-R00302No1: (No1) | 6.1728e-07 prot_O55137 + pmet_MA-R00302 => 8,11-eicosadienoic acid + CoA + H+ | cytosol | - | Acot1 | -
MA-R00302No2: (No2) | 6.1728e-07 prot_Q9QYR9 + pmet_MA-R00302 => 8,11-eicosadienoic acid + CoA + H+ | cytosol | - | Acot2 | -
MA-R00302No3: (No3) | 6.1728e-07 prot_Q9QYR7 + pmet_MA-R00302 => 8,11-eicosadienoic acid + CoA + H+ | cytosol | - | Acot3 | -
MA-R00302No4: (No4) | 6.1728e-07 prot_Q8BWN8 + pmet_MA-R00302 => 8,11-eicosadienoic acid + CoA + H+ | cytosol | - | Acot4 | -
MA-R00302No5: (No5) | 6.1728e-07 prot_Q32Q92 + pmet_MA-R00302 => 8,11-eicosadienoic acid + CoA + H+ | cytosol | - | Acot6 | -
MA-R00302No6: (No6) | 6.1728e-07 prot_Q91V12 + pmet_MA-R00302 => 8,11-eicosadienoic acid + CoA + H+ | cytosol | - | Acot7 | -
MA-R00302No7: (No7) | 6.1728e-07 prot_Q91X34 + pmet_MA-R00302 => 8,11-eicosadienoic acid + CoA + H+ | cytosol | - | Baat | -
arm_MA-R00306: (arm) | (5Z,8Z,11Z)-eicosatrienoyl-CoA + H2O => pmet_MA-R00306 | cytosol | - | Acot1 or Acot2 or Acot3 or Acot4 or Acot6 or Acot7 or Baat | -
MA-R00306No1: (No1) | 6.1728e-07 prot_O55137 + pmet_MA-R00306 => CoA + H+ + mead acid | cytosol | - | Acot1 | -
MA-R00306No2: (No2) | 6.1728e-07 prot_Q9QYR9 + pmet_MA-R00306 => CoA + H+ + mead acid | cytosol | - | Acot2 | -
MA-R00306No3: (No3) | 6.1728e-07 prot_Q9QYR7 + pmet_MA-R00306 => CoA + H+ + mead acid | cytosol | - | Acot3 | -
MA-R00306No4: (No4) | 6.1728e-07 prot_Q8BWN8 + pmet_MA-R00306 => CoA + H+ + mead acid | cytosol | - | Acot4 | -
MA-R00306No5: (No5) | 6.1728e-07 prot_Q32Q92 + pmet_MA-R00306 => CoA + H+ + mead acid | cytosol | - | Acot6 | -
MA-R00306No6: (No6) | 6.1728e-07 prot_Q91V12 + pmet_MA-R00306 => CoA + H+ + mead acid | cytosol | - | Acot7 | -
MA-R00306No7: (No7) | 6.1728e-07 prot_Q91X34 + pmet_MA-R00306 => CoA + H+ + mead acid | cytosol | - | Baat | -
arm_MA-R00310: (arm) | H2O + heneicosanoyl-CoA => pmet_MA-R00310 | cytosol | - | Acot1 or Acot2 or Acot3 or Acot4 or Acot6 or Acot7 or Baat | -
MA-R00310No1: (No1) | 6.1728e-07 prot_O55137 + pmet_MA-R00310 => CoA + H+ + henicosanoic acid | cytosol | - | Acot1 | -
MA-R00310No2: (No2) | 6.1728e-07 prot_Q9QYR9 + pmet_MA-R00310 => CoA + H+ + henicosanoic acid | cytosol | - | Acot2 | -
MA-R00310No3: (No3) | 6.1728e-07 prot_Q9QYR7 + pmet_MA-R00310 => CoA + H+ + henicosanoic acid | cytosol | - | Acot3 | -
MA-R00310No4: (No4) | 6.1728e-07 prot_Q8BWN8 + pmet_MA-R00310 => CoA + H+ + henicosanoic acid | cytosol | - | Acot4 | -
MA-R00310No5: (No5) | 6.1728e-07 prot_Q32Q92 + pmet_MA-R00310 => CoA + H+ + henicosanoic acid | cytosol | - | Acot6 | -
MA-R00310No6: (No6) | 6.1728e-07 prot_Q91V12 + pmet_MA-R00310 => CoA + H+ + henicosanoic acid | cytosol | - | Acot7 | -
MA-R00310No7: (No7) | 6.1728e-07 prot_Q91X34 + pmet_MA-R00310 => CoA + H+ + henicosanoic acid | cytosol | - | Baat | -
arm_MA-R00314: (arm) | docosanoyl-CoA + H2O => pmet_MA-R00314 | cytosol | - | Acot1 or Acot2 or Acot3 or Acot4 or Acot6 or Acot7 or Baat | -
MA-R00314No1: (No1) | 6.1728e-07 prot_O55137 + pmet_MA-R00314 => behenic acid + CoA + H+ | cytosol | - | Acot1 | -
MA-R00314No2: (No2) | 6.1728e-07 prot_Q9QYR9 + pmet_MA-R00314 => behenic acid + CoA + H+ | cytosol | - | Acot2 | -
MA-R00314No3: (No3) | 6.1728e-07 prot_Q9QYR7 + pmet_MA-R00314 => behenic acid + CoA + H+ | cytosol | - | Acot3 | -
MA-R00314No4: (No4) | 6.1728e-07 prot_Q8BWN8 + pmet_MA-R00314 => behenic acid + CoA + H+ | cytosol | - | Acot4 | -
MA-R00314No5: (No5) | 6.1728e-07 prot_Q32Q92 + pmet_MA-R00314 => behenic acid + CoA + H+ | cytosol | - | Acot6 | -
MA-R00314No6: (No6) | 6.1728e-07 prot_Q91V12 + pmet_MA-R00314 => behenic acid + CoA + H+ | cytosol | - | Acot7 | -
MA-R00314No7: (No7) | 6.1728e-07 prot_Q91X34 + pmet_MA-R00314 => behenic acid + CoA + H+ | cytosol | - | Baat | -
arm_MA-R00320: (arm) | (13Z)-docosenoyl-CoA + H2O => pmet_MA-R00320 | cytosol | - | Acot1 or Acot2 or Acot3 or Acot4 or Acot6 or Acot7 or Baat | -
MA-R00320No1: (No1) | 6.1728e-07 prot_O55137 + pmet_MA-R00320 => cis-erucic acid + CoA + H+ | cytosol | - | Acot1 | -
MA-R00320No2: (No2) | 6.1728e-07 prot_Q9QYR9 + pmet_MA-R00320 => cis-erucic acid + CoA + H+ | cytosol | - | Acot2 | -
MA-R00320No3: (No3) | 6.1728e-07 prot_Q9QYR7 + pmet_MA-R00320 => cis-erucic acid + CoA + H+ | cytosol | - | Acot3 | -
MA-R00320No4: (No4) | 6.1728e-07 prot_Q8BWN8 + pmet_MA-R00320 => cis-erucic acid + CoA + H+ | cytosol | - | Acot4 | -
MA-R00320No5: (No5) | 6.1728e-07 prot_Q32Q92 + pmet_MA-R00320 => cis-erucic acid + CoA + H+ | cytosol | - | Acot6 | -
MA-R00320No6: (No6) | 6.1728e-07 prot_Q91V12 + pmet_MA-R00320 => cis-erucic acid + CoA + H+ | cytosol | - | Acot7 | -
MA-R00320No7: (No7) | 6.1728e-07 prot_Q91X34 + pmet_MA-R00320 => cis-erucic acid + CoA + H+ | cytosol | - | Baat | -
arm_MA-R00324: (arm) | (11Z)-docosenoyl-CoA + H2O => pmet_MA-R00324 | cytosol | - | Acot1 or Acot2 or Acot3 or Acot4 or Acot6 or Acot7 or Baat | -